A KEGG organism pathway
Organism: Chlamydia trachomatis G/11074 (Prokaryotes > Bacteria > Chlamydiota > Chlamydia)
Genes are placed on KEGG's reference pathway by orthology. The organism may not use every step.

Reaction sequence 1 (genes listed for only part of it)
1. L-Aspartate => 4-Phospho-L-aspartate. ATP + L-Aspartate <=> ADP + 4-Phospho-L-aspartate (R00480, EC 2.7.2.4). Catalysed by aspartate kinase: G11074_01875.
2. 4-Phospho-L-aspartate => L-Aspartate 4-semialdehyde. L-Aspartate 4-semialdehyde + Orthophosphate + NADP+ <=> 4-Phospho-L-aspartate + NADPH + H+ (R02291, EC 1.2.1.11). Catalysed by aspartate-semialdehyde dehydrogenase: G11074_01880.
3. L-Aspartate 4-semialdehyde => (2S,4S)-4-Hydroxy-2,3,4,5-tetrahydrodipicolinate. L-Aspartate 4-semialdehyde + Pyruvate <=> (2S,4S)-4-Hydroxy-2,3,4,5-tetrahydrodipicolinate + H2O (R10147, EC 4.3.3.7). Catalysed by 4-hydroxy-tetrahydrodipicolinate synthase: G11074_01870.
4. (2S,4S)-4-Hydroxy-2,3,4,5-tetrahydrodipicolinate => 2,3,4,5-Tetrahydrodipicolinate. 2,3,4,5-Tetrahydrodipicolinate + NAD+ + H2O <=> (2S,4S)-4-Hydroxy-2,3,4,5-tetrahydrodipicolinate + NADH + H+ (R04198, EC 1.17.1.8). Catalysed by 4-hydroxy-tetrahydrodipicolinate reductase: G11074_01885. Alternatively: 2,3,4,5-Tetrahydrodipicolinate + NADP+ + H2O <=> (2S,4S)-4-Hydroxy-2,3,4,5-tetrahydrodipicolinate + NADPH + H+ (R04199, EC 1.17.1.8). Catalysed by 4-hydroxy-tetrahydrodipicolinate reductase: G11074_01885.
5. 2,3,4,5-Tetrahydrodipicolinate <=> LL-2,6-Diaminoheptanedioate. LL-2,6-Diaminoheptanedioate + 2-Oxoglutarate <=> 2,3,4,5-Tetrahydrodipicolinate + L-Glutamate + H2O (R07613, EC 2.6.1.83). Catalysed by LL-diaminopimelate aminotransferase: G11074_02015.
6. LL-2,6-Diaminoheptanedioate <=> meso-2,6-Diaminoheptanedioate (R02735, EC 5.1.1.7). Catalysed by diaminopimelate epimerase: dapF (G11074_02230).
7. meso-2,6-Diaminoheptanedioate => L-Lysine. Reaction R00451. No gene is listed for this step.

Further reactions
- meso-2,6-Diaminoheptanedioate => UDP-N-acetylmuramoyl-L-alanyl-gamma-D-glutamyl-meso-2,6-diaminopimelate. ATP + UDP-N-acetylmuramoyl-L-alanyl-D-glutamate + meso-2,6-Diaminoheptanedioate <=> ADP + Orthophosphate + UDP-N-acetylmuramoyl-L-alanyl-gamma-D-glutamyl-meso-2,6-diaminopimelate (R02788, EC 6.3.2.13). Catalysed by UDP-N-acetylmuramoyl-L-alanyl-D-glutamate--2,6-diaminopimelate ligase: murE (G11074_01380).
- UDP-N-acetylmuramoyl-L-alanyl-gamma-D-glutamyl-meso-2,6-diaminopimelate => UDP-N-acetylmuramoyl-L-alanyl-D-glutamyl-6-carboxy-L-lysyl-D-alanyl-D-alanine. ATP + UDP-N-acetylmuramoyl-L-alanyl-gamma-D-glutamyl-meso-2,6-diaminopimelate + D-Alanyl-D-alanine <=> ADP + Orthophosphate + UDP-N-acetylmuramoyl-L-alanyl-D-glutamyl-6-carboxy-L-lysyl-D-alanyl-D-alanine (R04617, EC 6.3.2.10). Catalysed by UDP-N-acetylmuramoyl-tripeptide--D-alanyl-D-alanine ligase: G11074_04005.

The pathway described above: Lysine biosynthesis - Chlamydia trachomatis G/11074
KEGG pathway ctn00300
Class: Metabolism > Amino acid metabolism
